Unassigned in Staphylococcus aureus M0363
Subsystem of AGORA2 Staphylococcus aureus M0363, a genome-scale metabolic model of Staphylococcus aureus M0363, version 2.01. It holds 5 reactions and 4 genes.

- ATP + H+ + Propionate -> Propinol adenylate + Diphosphate in the cytosol. Propanoate:CoA ligase (AMP-forming) irreversible, encoded by UGY_RS12160.
- Propinol adenylate + CoA <-> AMP + H+ + Propanoyl-CoA in the cytosol. Propinol Adenylate:Coa Ligase (AMP-Forming) Ec:6.2.1.17 Ec:6.2.1.1, encoded by UGY_RS12160. MetaNetX MNXR5630.
- ATP + D-glycerate -> 3-Phospho-D-glycerate + ADP + H+ in the cytosol. ATP:(R)-Glycerate 3-Phosphotransferase Ec:2.7.1.31, encoded by UGY_RS07105 or UGY_RS15675. MetaNetX MNXR2756.
- Isocitrate + NADP+ <-> oxalatosuccinate(3-) + H+ + NADPH in the cytosol. Isocitrate:NADP+ Oxidoreductase (Decarboxylating) Ec:1.1.1.42, encoded by UGY_RS11970. KEGG R01899; MetaNetX MNXR105340.
- oxalatosuccinate(3-) + H+ -> 2-Oxoglutarate + CO2 in the cytosol. Oxalosuccinate:NADP+ Oxidoreductase (Decarboxylating) Ec:1.1.1.42, encoded by UGY_RS11970. KEGG R00268; MetaNetX MNXR105305.

Genes: UGY_RS11970, UGY_RS12160, UGY_RS07105, UGY_RS15675